Biosynthesis of amino acids - Roseimicrobium sp. ORNL1
KEGG pathway roo01230
Organism: Roseimicrobium sp. ORNL1 (Prokaryotes > Bacteria > Verrucomicrobiota > Roseimicrobium)
Projected from a reference pathway through KEGG orthologs, so not all of it need apply to this organism.
Class: Pathway map

This map presents a modular architecture of the biosynthesis pathways of twenty amino acids, which may be viewed as consisting of the core part and its extensions. The core part is the KEGG module for conversion of three-carbon compounds from glyceraldehyde-3P to pyruvate, together with the pathways around serine and glycine. This KEGG module is the most conserved one in the KEGG MODULE database and is found in almost all the completely sequenced genomes. The extensions are the pathways containing the reaction modules RM001, RM033, RM032, and RM002 for biosynthesis of branched-chain amino acids (left) and basic amino acids (bottom), and the pathways for biosynthesis of histidine and aromatic amino acids (top right). It is interesting to note that the so-called essential amino acids that cannot be synthesized in human and other organisms generally appear in these extensions. Furthermore, the bottom extension of basic amino acids appears to be most divergent containing multiple pathways for lysine biosynthesis and multiple gene sets for arginine biosynthesis.

Valine/isoleucine biosynthesis, pyruvate => valine / 2-oxobutanoate => isoleucine (module M00019, complete in this genome)
1) Pyruvate => (S)-2-Acetolactate. (S)-2-Acetolactate + CO2 <=> 2 Pyruvate (R00226, EC 2.2.1.6). Catalysed by acetolactate synthase I/II/III large subunit: ilvB (G5S37_23435); acetolactate synthase I/III small subunit: ilvN (G5S37_23430).
2) (S)-2-Acetolactate <=> 3-Hydroxy-3-methyl-2-oxobutanoic acid (R05071, EC 1.1.1.86). Catalysed by ketol-acid reductoisomerase: ilvC (G5S37_00750).
3) 3-Hydroxy-3-methyl-2-oxobutanoic acid => (R)-2,3-Dihydroxy-3-methylbutanoate. (R)-2,3-Dihydroxy-3-methylbutanoate + NADP+ <=> 3-Hydroxy-3-methyl-2-oxobutanoic acid + NADPH + H+ (R04440, EC 1.1.1.86). Catalysed by ketol-acid reductoisomerase: ilvC.
* Alternative to steps 2-3: (S)-2-Acetolactate => (R)-2,3-Dihydroxy-3-methylbutanoate. (R)-2,3-Dihydroxy-3-methylbutanoate + NADP+ <=> (S)-2-Acetolactate + NADPH + H+ (R04439, EC 1.1.1.86). Catalysed by ketol-acid reductoisomerase: ilvC.
4) (R)-2,3-Dihydroxy-3-methylbutanoate => 3-Methyl-2-oxobutanoic acid. (R)-2,3-Dihydroxy-3-methylbutanoate <=> 3-Methyl-2-oxobutanoic acid + H2O (R04441, EC 4.2.1.9). Catalysed by dihydroxy-acid dehydratase: ilvD (G5S37_27670), ilvD (G5S37_31650).
5) 3-Methyl-2-oxobutanoic acid <=> L-Valine. L-Valine + 2-Oxoglutarate <=> 3-Methyl-2-oxobutanoic acid + L-Glutamate (R01214, EC 2.6.1.42). Catalysed by branched-chain amino acid aminotransferase: G5S37_05860, ilvE (G5S37_26465).
6) New starting compound: 2-Oxobutanoate => (S)-2-Aceto-2-hydroxybutanoate. Pyruvate + 2-Oxobutanoate <=> (S)-2-Aceto-2-hydroxybutanoate + CO2 (R08648, EC 2.2.1.6). Catalysed by acetolactate synthase I/II/III large subunit: ilvB; acetolactate synthase I/III small subunit: ilvN.
7) (S)-2-Aceto-2-hydroxybutanoate <=> (R)-3-Hydroxy-3-methyl-2-oxopentanoate (R05069, EC 1.1.1.86). Catalysed by ketol-acid reductoisomerase: ilvC.
8) (R)-3-Hydroxy-3-methyl-2-oxopentanoate => (R)-2,3-Dihydroxy-3-methylpentanoate. (R)-2,3-Dihydroxy-3-methylpentanoate + NADP+ <=> (R)-3-Hydroxy-3-methyl-2-oxopentanoate + NADPH + H+ (R05068, EC 1.1.1.86). Catalysed by ketol-acid reductoisomerase: ilvC.
9) (R)-2,3-Dihydroxy-3-methylpentanoate => (S)-3-Methyl-2-oxopentanoic acid. (R)-2,3-Dihydroxy-3-methylpentanoate <=> (S)-3-Methyl-2-oxopentanoic acid + H2O (R05070, EC 4.2.1.9). Catalysed by dihydroxy-acid dehydratase: ilvD.
10) (S)-3-Methyl-2-oxopentanoic acid <=> L-Isoleucine. L-Isoleucine + 2-Oxoglutarate <=> (S)-3-Methyl-2-oxopentanoic acid + L-Glutamate (R02199, EC 2.6.1.42). Catalysed by branched-chain amino acid aminotransferase: G5S37_05860, ilvE.

Lysine biosynthesis, DAP aminotransferase pathway, aspartate => lysine (module M00527, complete in this genome)
1) L-Aspartate => 4-Phospho-L-aspartate. ATP + L-Aspartate <=> ADP + 4-Phospho-L-aspartate (R00480, EC 2.7.2.4). Catalysed by aspartate kinase: G5S37_03805, G5S37_28170.
2) 4-Phospho-L-aspartate => L-Aspartate 4-semialdehyde. L-Aspartate 4-semialdehyde + Orthophosphate + NADP+ <=> 4-Phospho-L-aspartate + NADPH + H+ (R02291, EC 1.2.1.11). Catalysed by aspartate-semialdehyde dehydrogenase: G5S37_29985.
3) L-Aspartate 4-semialdehyde => (2S,4S)-4-Hydroxy-2,3,4,5-tetrahydrodipicolinate. L-Aspartate 4-semialdehyde + Pyruvate <=> (2S,4S)-4-Hydroxy-2,3,4,5-tetrahydrodipicolinate + H2O (R10147, EC 4.3.3.7). Catalysed by 4-hydroxy-tetrahydrodipicolinate synthase: G5S37_18745.
4) (2S,4S)-4-Hydroxy-2,3,4,5-tetrahydrodipicolinate => 2,3,4,5-Tetrahydrodipicolinate. 2,3,4,5-Tetrahydrodipicolinate + NAD+ + H2O <=> (2S,4S)-4-Hydroxy-2,3,4,5-tetrahydrodipicolinate + NADH + H+ (R04198, EC 1.17.1.8). Catalysed by 4-hydroxy-tetrahydrodipicolinate reductase: G5S37_18750. Alternatively: 2,3,4,5-Tetrahydrodipicolinate + NADP+ + H2O <=> (2S,4S)-4-Hydroxy-2,3,4,5-tetrahydrodipicolinate + NADPH + H+ (R04199, EC 1.17.1.8). Catalysed by 4-hydroxy-tetrahydrodipicolinate reductase: G5S37_18750.
5) 2,3,4,5-Tetrahydrodipicolinate => LL-2,6-Diaminoheptanedioate. LL-2,6-Diaminoheptanedioate + 2-Oxoglutarate <=> 2,3,4,5-Tetrahydrodipicolinate + L-Glutamate + H2O (R07613, EC 2.6.1.83). Catalysed by LL-diaminopimelate aminotransferase: G5S37_05075.
6) LL-2,6-Diaminoheptanedioate <=> meso-2,6-Diaminoheptanedioate (R02735, EC 5.1.1.7). Catalysed by diaminopimelate epimerase: G5S37_18735.
7) meso-2,6-Diaminoheptanedioate => L-Lysine. meso-2,6-Diaminoheptanedioate <=> L-Lysine + CO2 (R00451, EC 4.1.1.20). Catalysed by diaminopimelate decarboxylase: lysA (G5S37_16170).

Glycolysis, core module involving three-carbon compounds (module M00002, complete in this genome)
1) Glycerone phosphate <=> D-Glyceraldehyde 3-phosphate. D-Glyceraldehyde 3-phosphate <=> Glycerone phosphate (R01015, EC 5.3.1.1). Catalysed by triosephosphate isomerase (TIM): G5S37_20380.
2) D-Glyceraldehyde 3-phosphate <=> 3-Phospho-D-glyceroyl phosphate. D-Glyceraldehyde 3-phosphate + Orthophosphate + NAD+ <=> 3-Phospho-D-glyceroyl phosphate + NADH + H+ (R01061, EC 1.2.1.12). Catalysed by glyceraldehyde 3-phosphate dehydrogenase (phosphorylating): gap (G5S37_08785).
3) 3-Phospho-D-glyceroyl phosphate <=> 3-Phospho-D-glycerate. ATP + 3-Phospho-D-glycerate <=> ADP + 3-Phospho-D-glyceroyl phosphate (R01512, EC 2.7.2.3). Catalysed by phosphoglycerate kinase: G5S37_20375.
4) 3-Phospho-D-glycerate <=> 2-Phospho-D-glycerate. 2-Phospho-D-glycerate <=> 3-Phospho-D-glycerate (R01518, EC 5.4.2.11, 5.4.2.12). Catalysed by 2,3-bisphosphoglycerate-independent phosphoglycerate mutase: G5S37_31735; 2,3-bisphosphoglycerate-dependent phosphoglycerate mutase: G5S37_18280.
5) 2-Phospho-D-glycerate <=> Phosphoenolpyruvate. 2-Phospho-D-glycerate <=> Phosphoenolpyruvate + H2O (R00658, EC 4.2.1.11). Catalysed by enolase 1/2/3: eno (G5S37_11810).
6) Phosphoenolpyruvate => Pyruvate. ATP + Pyruvate <=> ADP + Phosphoenolpyruvate (R00200, EC 2.7.1.40). Catalysed by pyruvate kinase: pyk (G5S37_12630), pyk (G5S37_25010).

Threonine biosynthesis, aspartate => homoserine => threonine (module M00018, complete in this genome)
1) L-Aspartate => 4-Phospho-L-aspartate. Reaction R00480 (G5S37_03805, G5S37_28170), as in step 1 of module M00527.
2) 4-Phospho-L-aspartate => L-Aspartate 4-semialdehyde. Reaction R02291 (G5S37_29985), as in step 2 of module M00527.
3) L-Aspartate 4-semialdehyde => L-Homoserine. L-Homoserine + NAD+ <=> L-Aspartate 4-semialdehyde + NADH + H+ (R01773, EC 1.1.1.3). Catalysed by homoserine dehydrogenase: G5S37_31350. Alternatively: L-Homoserine + NADP+ <=> L-Aspartate 4-semialdehyde + NADPH + H+ (R01775, EC 1.1.1.3). Catalysed by homoserine dehydrogenase: G5S37_31350.
4) L-Homoserine => O-Phospho-L-homoserine. ATP + L-Homoserine <=> ADP + O-Phospho-L-homoserine (R01771, EC 2.7.1.39). Catalysed by homoserine kinase: thrB (G5S37_26140).
5) O-Phospho-L-homoserine => L-Threonine. O-Phospho-L-homoserine + H2O <=> L-Threonine + Orthophosphate (R01466, EC 4.2.3.1). Catalysed by threonine synthase: G5S37_08620.

Ornithine biosynthesis, glutamate => ornithine (module M00028, complete in this genome)
1) L-Glutamate => N-Acetyl-L-glutamate. Acetyl-CoA + L-Glutamate <=> CoA + N-Acetyl-L-glutamate (R00259, EC 2.3.1.1). Catalysed by glutamate N-acetyltransferase / amino-acid N-acetyltransferase: argJ (G5S37_24680); amino-acid N-acetyltransferase: argA (G5S37_20355); N-acetylglutamate synthase: G5S37_06040.
2) N-Acetyl-L-glutamate => N-Acetyl-L-glutamate 5-phosphate. ATP + N-Acetyl-L-glutamate <=> ADP + N-Acetyl-L-glutamate 5-phosphate (R02649, EC 2.7.2.8). Catalysed by acetylglutamate kinase: argB (G5S37_24675).
3) N-Acetyl-L-glutamate 5-phosphate => N-Acetyl-L-glutamate 5-semialdehyde. N-Acetyl-L-glutamate 5-semialdehyde + Orthophosphate + NADP+ <=> N-Acetyl-L-glutamate 5-phosphate + NADPH + H+ (R03443, EC 1.2.1.38). Catalysed by N-acetyl-gamma-glutamyl-phosphate reductase: G5S37_24685.
4) N-Acetyl-L-glutamate 5-semialdehyde => N-Acetylornithine. N-Acetylornithine + 2-Oxoglutarate <=> N-Acetyl-L-glutamate 5-semialdehyde + L-Glutamate (R02283, EC 2.6.1.11). Catalysed by acetylornithine/N-succinyldiaminopimelate aminotransferase: G5S37_24665.
5) N-Acetylornithine => L-Ornithine. N-Acetylornithine + L-Glutamate <=> L-Ornithine + N-Acetyl-L-glutamate (R02282, EC 2.3.1.35). Catalysed by glutamate N-acetyltransferase / amino-acid N-acetyltransferase: argJ.

Pentose phosphate pathway, non-oxidative phase, fructose-6P => ribose-5P (module M00007, complete in this genome)
1) D-Fructose 6-phosphate + D-Glyceraldehyde 3-phosphate <=> D-Erythrose 4-phosphate + D-Xylulose 5-phosphate (R01067, EC 2.2.1.1). Catalysed by transketolase: tkt (G5S37_31630).
2) D-Erythrose 4-phosphate + D-Fructose 6-phosphate <=> Sedoheptulose 7-phosphate + D-Glyceraldehyde 3-phosphate. Sedoheptulose 7-phosphate + D-Glyceraldehyde 3-phosphate <=> D-Erythrose 4-phosphate + D-Fructose 6-phosphate (R08575, EC 2.2.1.2). Catalysed by transaldolase: G5S37_00880, tal (G5S37_24345).
3) Sedoheptulose 7-phosphate + D-Glyceraldehyde 3-phosphate <=> D-Ribose 5-phosphate + D-Xylulose 5-phosphate (R01641, EC 2.2.1.1). Catalysed by transketolase: tkt.
4) D-Xylulose 5-phosphate <=> D-Ribulose 5-phosphate. D-Ribulose 5-phosphate <=> D-Xylulose 5-phosphate (R01529, EC 5.1.3.1). Catalysed by ribulose-phosphate 3-epimerase: rpe (G5S37_26410).
5) D-Ribulose 5-phosphate <=> D-Ribose 5-phosphate. D-Ribose 5-phosphate <=> D-Ribulose 5-phosphate (R01056, EC 5.3.1.6). Catalysed by ribose 5-phosphate isomerase B: rpiB (G5S37_30620).

Citrate cycle, first carbon oxidation, oxaloacetate => 2-oxoglutarate (module M00010, complete in this genome)
1) Oxaloacetate + Acetyl-CoA => Citrate. Citrate + CoA <=> Acetyl-CoA + H2O + Oxaloacetate (R00351, EC 2.3.3.1). Catalysed by citrate synthase: G5S37_04045.
2) Citrate => Isocitrate. Citrate <=> cis-Aconitate + H2O (R01325, EC 4.2.1.3). Catalysed by aconitate hydratase: acnA (G5S37_01860). Then: Isocitrate <=> cis-Aconitate + H2O (R01900, EC 4.2.1.3). Catalysed by aconitate hydratase: acnA. Alternatively: Citrate <=> Isocitrate (R01324, EC 4.2.1.3). Catalysed by aconitate hydratase: acnA.
3) Isocitrate => 2-Oxoglutarate. Isocitrate + NADP+ <=> Oxalosuccinate + NADPH + H+ (R01899, EC 1.1.1.42). Catalysed by isocitrate dehydrogenase: icd (G5S37_14245). Then: Oxalosuccinate <=> 2-Oxoglutarate + CO2 (R00268, EC 1.1.1.42). Catalysed by isocitrate dehydrogenase: icd. Alternatively: Isocitrate + NADP+ <=> 2-Oxoglutarate + CO2 + NADPH + H+ (R00267, EC 1.1.1.42). Catalysed by isocitrate dehydrogenase: icd.

Proline biosynthesis, glutamate => proline (module M00015, complete in this genome)
1) L-Glutamate => L-Glutamyl 5-phosphate. ATP + L-Glutamate <=> ADP + L-Glutamyl 5-phosphate (R00239, EC 2.7.2.11). Catalysed by glutamate 5-kinase: proB (G5S37_05110).
2) L-Glutamyl 5-phosphate => L-Glutamate 5-semialdehyde. L-Glutamate 5-semialdehyde + Orthophosphate + NADP+ <=> L-Glutamyl 5-phosphate + NADPH + H+ (R03313, EC 1.2.1.41). Catalysed by glutamate-5-semialdehyde dehydrogenase: G5S37_05105.
3) L-Glutamate 5-semialdehyde => (S)-1-Pyrroline-5-carboxylate. L-Glutamate 5-semialdehyde <=> (S)-1-Pyrroline-5-carboxylate + H2O (R03314). Non-enzymatic.
4) (S)-1-Pyrroline-5-carboxylate => L-Proline. L-Proline + NADP+ <=> (S)-1-Pyrroline-5-carboxylate + NADPH + H+ (R01251, EC 1.5.1.2). Catalysed by pyrroline-5-carboxylate reductase: proC (G5S37_03125).

Arginine biosynthesis, ornithine => arginine (module M00844, complete in this genome)
1) Carbamoyl phosphate + L-Ornithine => L-Citrulline. Carbamoyl phosphate + L-Ornithine <=> Orthophosphate + L-Citrulline (R01398, EC 2.1.3.3). Catalysed by ornithine carbamoyltransferase: argF (G5S37_02400).
2) L-Citrulline + L-Aspartate => N-(L-Arginino)succinate. ATP + L-Citrulline + L-Aspartate <=> AMP + Diphosphate + N-(L-Arginino)succinate (R01954, EC 6.3.4.5). Catalysed by argininosuccinate synthase: G5S37_26745.
3) N-(L-Arginino)succinate => L-Arginine + Fumarate. N-(L-Arginino)succinate <=> Fumarate + L-Arginine (R01086, EC 4.3.2.1). Catalysed by argininosuccinate lyase: argH (G5S37_04730).

Cysteine biosynthesis, serine => cysteine (module M00021, complete in this genome)
1) L-Serine => O-Acetyl-L-serine. L-Serine + Acetyl-CoA <=> O-Acetyl-L-serine + CoA (R00586, EC 2.3.1.30). Catalysed by serine O-acetyltransferase: G5S37_21505, G5S37_26670.
2) O-Acetyl-L-serine + Hydrogen sulfide => L-Cysteine. O-Acetyl-L-serine + Hydrogen sulfide <=> L-Cysteine + Acetate (R00897, EC 2.5.1.47). Catalysed by cysteine synthase: cysK (G5S37_04985), G5S37_21500, cysK (G5S37_23600).

Lysine biosynthesis, succinyl-DAP pathway, aspartate => lysine (module M00016, partly present)
1) L-Aspartate => 4-Phospho-L-aspartate. Reaction R00480 (G5S37_03805, G5S37_28170), as in step 1 of module M00527.
2) 4-Phospho-L-aspartate => L-Aspartate 4-semialdehyde. Reaction R02291 (G5S37_29985), as in step 2 of module M00527.
3) L-Aspartate 4-semialdehyde => (2S,4S)-4-Hydroxy-2,3,4,5-tetrahydrodipicolinate. Reaction R10147 (G5S37_18745), as in step 3 of module M00527.
4) (2S,4S)-4-Hydroxy-2,3,4,5-tetrahydrodipicolinate => 2,3,4,5-Tetrahydrodipicolinate. Reaction R04198 (G5S37_18750), as in step 4 of module M00527. Alternatively: Reaction R04199 (G5S37_18750), as in step 4 of module M00527.
5) 2,3,4,5-Tetrahydrodipicolinate => N-Succinyl-2-L-amino-6-oxoheptanedioate. Reaction R04365. No gene is listed for this step.
6) N-Succinyl-2-L-amino-6-oxoheptanedioate => N-Succinyl-LL-2,6-diaminoheptanedioate. N-Succinyl-LL-2,6-diaminoheptanedioate + 2-Oxoglutarate <=> N-Succinyl-2-L-amino-6-oxoheptanedioate + L-Glutamate (R04475, EC 2.6.1.17). Catalysed by acetylornithine/N-succinyldiaminopimelate aminotransferase: G5S37_24665.
7) N-Succinyl-LL-2,6-diaminoheptanedioate => LL-2,6-Diaminoheptanedioate. N-Succinyl-LL-2,6-diaminoheptanedioate + H2O <=> Succinate + LL-2,6-Diaminoheptanedioate (R02734, EC 3.5.1.18). Catalysed by succinyl-diaminopimelate desuccinylase: G5S37_27100, G5S37_29265.
8) LL-2,6-Diaminoheptanedioate => meso-2,6-Diaminoheptanedioate. Reaction R02735 (G5S37_18735), as in step 6 of module M00527.
9) meso-2,6-Diaminoheptanedioate => L-Lysine. Reaction R00451 (lysA), as in step 7 of module M00527.

Methionine biosynthesis, aspartate => homoserine => methionine (module M00017, partly present)
1) L-Aspartate => 4-Phospho-L-aspartate. Reaction R00480 (G5S37_03805, G5S37_28170), as in step 1 of module M00527.
2) 4-Phospho-L-aspartate => L-Aspartate 4-semialdehyde. Reaction R02291 (G5S37_29985), as in step 2 of module M00527.
3) L-Aspartate 4-semialdehyde => L-Homoserine. Reaction R01773 (G5S37_31350), as in step 3 of module M00018. Alternatively: Reaction R01775 (G5S37_31350), as in step 3 of module M00018.
4) L-Homoserine => O-Succinyl-L-homoserine. Succinyl-CoA + L-Homoserine <=> CoA + O-Succinyl-L-homoserine (R01777, EC 2.3.1.46). Catalysed by homoserine O-acetyltransferase/O-succinyltransferase: G5S37_08525.
5) O-Succinyl-L-homoserine => L-Cystathionine. O-Succinyl-L-homoserine + L-Cysteine <=> L-Cystathionine + Succinate (R03260, EC 2.5.1.48). Catalysed by cystathionine gamma-synthase: G5S37_08180.
6) From the product of step 3: L-Homoserine => O-Phospho-L-homoserine. Reaction R01771 (thrB), as in step 4 of module M00018.
7) O-Phospho-L-homoserine => L-Cystathionine. Reaction R13363. No gene is listed for this step.
8) L-Cystathionine => L-Homocysteine. Reaction R01286. No gene is listed for this step.
9) L-Homocysteine => L-Methionine. 5-Methyltetrahydrofolate + L-Homocysteine <=> Tetrahydrofolate + L-Methionine (R00946, EC 2.1.1.13). Catalysed by 5-methyltetrahydrofolate--homocysteine methyltransferase: metH (G5S37_29080). Alternatively: 5-Methyltetrahydropteroyltri-L-glutamate + L-Homocysteine <=> Tetrahydropteroyltri-L-glutamate + L-Methionine (R04405, EC 2.1.1.14). Catalysed by 5-methyltetrahydropteroyltriglutamate--homocysteine methyltransferase: G5S37_08865, metE (G5S37_12140), G5S37_20410.

Histidine biosynthesis, PRPP => histidine (module M00026, partly present)
1) 5-Phospho-alpha-D-ribose 1-diphosphate => 1-(5-Phospho-D-ribosyl)-ATP. 1-(5-Phospho-D-ribosyl)-ATP + Diphosphate <=> ATP + 5-Phospho-alpha-D-ribose 1-diphosphate (R01071, EC 2.4.2.17). Catalysed by ATP phosphoribosyltransferase: G5S37_31725.
2) 1-(5-Phospho-D-ribosyl)-ATP => Phosphoribosyl-AMP. Reaction R04035. No gene is listed for this step.
3) Phosphoribosyl-AMP => 5-(5-Phospho-D-ribosylaminoformimino)-1-(5-phosphoribosyl)-imidazole-4-carboxamide. Phosphoribosyl-AMP + H2O <=> 5-(5-Phospho-D-ribosylaminoformimino)-1-(5-phosphoribosyl)-imidazole-4-carboxamide (R04037, EC 3.5.4.19). Catalysed by phosphoribosyl-AMP cyclohydrolase: hisI (G5S37_18215).
4) 5-(5-Phospho-D-ribosylaminoformimino)-1-(5-phosphoribosyl)-imidazole-4-carboxamide <=> N-(5'-Phospho-D-1'-ribulosylformimino)-5-amino-1-(5''-phospho-D-ribosyl)-4-imidazolecarboxamide (R04640, EC 5.3.1.16). Catalysed by phosphoribosylformimino-5-aminoimidazole carboxamide ribotide isomerase: hisA (G5S37_06550).
5) N-(5'-Phospho-D-1'-ribulosylformimino)-5-amino-1-(5''-phospho-D-ribosyl)-4-imidazolecarboxamide => D-erythro-1-(Imidazol-4-yl)glycerol 3-phosphate. N-(5'-Phospho-D-1'-ribulosylformimino)-5-amino-1-(5''-phospho-D-ribosyl)-4-imidazolecarboxamide + L-Glutamine <=> D-erythro-1-(Imidazol-4-yl)glycerol 3-phosphate + 1-(5'-Phosphoribosyl)-5-amino-4-imidazolecarboxamide + L-Glutamate (R04558, EC 4.3.2.10). Catalysed by imidazole glycerol-phosphate synthase subunit HisF: hisF (G5S37_28480); imidazole glycerol-phosphate synthase subunit HisH: hisH (G5S37_07480).
6) D-erythro-1-(Imidazol-4-yl)glycerol 3-phosphate => 3-(Imidazol-4-yl)-2-oxopropyl phosphate. D-erythro-1-(Imidazol-4-yl)glycerol 3-phosphate <=> 3-(Imidazol-4-yl)-2-oxopropyl phosphate + H2O (R03457, EC 4.2.1.19). Catalysed by imidazoleglycerol-phosphate dehydratase: hisB (G5S37_07475).
7) 3-(Imidazol-4-yl)-2-oxopropyl phosphate => L-Histidinol phosphate. L-Histidinol phosphate + 2-Oxoglutarate <=> 3-(Imidazol-4-yl)-2-oxopropyl phosphate + L-Glutamate (R03243, EC 2.6.1.9). Catalysed by histidinol-phosphate aminotransferase: G5S37_13970.
8) L-Histidinol phosphate => L-Histidinol. L-Histidinol phosphate + H2O <=> L-Histidinol + Orthophosphate (R03013, EC 3.1.3.15). Catalysed by histidinol-phosphatase (PHP family): G5S37_19305, G5S37_31840.
9) L-Histidinol => L-Histidinal. L-Histidinol + NAD+ <=> L-Histidinal + NADH + H+ (R03012, EC 1.1.1.23). Catalysed by histidinol dehydrogenase: hisD (G5S37_13995).
10) L-Histidinal => L-Histidine. L-Histidinal + H2O + NAD+ <=> L-Histidine + NADH + H+ (R01163, EC 1.1.1.23). Catalysed by histidinol dehydrogenase: hisD.

Tryptophan biosynthesis, chorismate => tryptophan (module M00023, partly present)
1) Chorismate => Anthranilate. Chorismate + Ammonia <=> Anthranilate + Pyruvate + H2O (R00985, EC 4.1.3.27). Catalysed by anthranilate synthase component I: trpE (G5S37_25795). Alternatively: Chorismate + L-Glutamine <=> Anthranilate + Pyruvate + L-Glutamate (R00986, EC 4.1.3.27). Catalysed by anthranilate synthase component I: trpE.
2) Anthranilate => N-(5-Phospho-D-ribosyl)anthranilate. N-(5-Phospho-D-ribosyl)anthranilate + Diphosphate <=> Anthranilate + 5-Phospho-alpha-D-ribose 1-diphosphate (R01073, EC 2.4.2.18). Catalysed by anthranilate phosphoribosyltransferase: trpD (G5S37_26360).
3) N-(5-Phospho-D-ribosyl)anthranilate <=> 1-(2-Carboxyphenylamino)-1-deoxy-D-ribulose 5-phosphate (R03509, EC 5.3.1.24). Catalysed by phosphoribosylanthranilate isomerase: G5S37_21260.
4) 1-(2-Carboxyphenylamino)-1-deoxy-D-ribulose 5-phosphate => Indoleglycerol phosphate. 1-(2-Carboxyphenylamino)-1-deoxy-D-ribulose 5-phosphate <=> Indoleglycerol phosphate + CO2 + H2O (R03508, EC 4.1.1.48). Catalysed by indole-3-glycerol phosphate synthase: trpC (G5S37_17140).
5) Indoleglycerol phosphate => L-Tryptophan. L-Serine + Indoleglycerol phosphate <=> L-Tryptophan + D-Glyceraldehyde 3-phosphate + H2O (R02722, EC 4.2.1.20). Catalysed by tryptophan synthase alpha chain: G5S37_18730; tryptophan synthase beta chain: trpB (G5S37_00910).

Shikimate pathway, phosphoenolpyruvate + erythrose-4P => chorismate (module M00022, partly present)
1) Phosphoenolpyruvate + D-Erythrose 4-phosphate => 2-Dehydro-3-deoxy-D-arabino-heptonate 7-phosphate. Phosphoenolpyruvate + D-Erythrose 4-phosphate + H2O <=> 2-Dehydro-3-deoxy-D-arabino-heptonate 7-phosphate + Orthophosphate (R01826, EC 2.5.1.54). Catalysed by 3-deoxy-7-phosphoheptulonate synthase: G5S37_02870, G5S37_25660.
2) 2-Dehydro-3-deoxy-D-arabino-heptonate 7-phosphate => 3-Dehydroquinate. 2-Dehydro-3-deoxy-D-arabino-heptonate 7-phosphate <=> 3-Dehydroquinate + Orthophosphate (R03083, EC 4.2.3.4). Catalysed by 3-dehydroquinate synthase: aroB (G5S37_08135), G5S37_22510.
3) 3-Dehydroquinate => 3-Dehydroshikimate. 3-Dehydroquinate <=> 3-Dehydroshikimate + H2O (R03084, EC 4.2.1.10). Catalysed by 3-dehydroquinate dehydratase I: G5S37_24275.
4) 3-Dehydroshikimate => Shikimate. Reaction R02413. No gene is listed for this step.
5) Shikimate => Shikimate 3-phosphate. Reaction R02412. No gene is listed for this step.
6) Shikimate 3-phosphate => 5-O-(1-Carboxyvinyl)-3-phosphoshikimate. Phosphoenolpyruvate + Shikimate 3-phosphate <=> Orthophosphate + 5-O-(1-Carboxyvinyl)-3-phosphoshikimate (R03460, EC 2.5.1.19). Catalysed by 3-phosphoshikimate 1-carboxyvinyltransferase: aroA (G5S37_19965).
7) 5-O-(1-Carboxyvinyl)-3-phosphoshikimate => Chorismate. 5-O-(1-Carboxyvinyl)-3-phosphoshikimate <=> Chorismate + Orthophosphate (R01714, EC 4.2.3.5). Catalysed by chorismate synthase: aroC (G5S37_30555).

Formaldehyde assimilation, ribulose monophosphate pathway (module M00345, partly present)
1) D-Ribulose 5-phosphate + Formaldehyde <=> D-arabino-Hex-3-ulose 6-phosphate (R05338, EC 4.1.2.43). Catalysed by 3-hexulose-6-phosphate synthase: G5S37_04785.
2) D-arabino-Hex-3-ulose 6-phosphate <=> D-Fructose 6-phosphate. Reaction R05339. No gene is listed for this step.
3) D-Fructose 6-phosphate <=> D-Fructose 1,6-bisphosphate. ATP + D-Fructose 6-phosphate <=> ADP + D-Fructose 1,6-bisphosphate (R00756, EC 2.7.1.11). Catalysed by 6-phosphofructokinase 1: G5S37_12600, G5S37_16400; ATP-dependent phosphofructokinase / diphosphate-dependent phosphofructokinase: G5S37_21855.
4) D-Fructose 1,6-bisphosphate <=> D-Glyceraldehyde 3-phosphate. D-Fructose 1,6-bisphosphate <=> Glycerone phosphate + D-Glyceraldehyde 3-phosphate (R01068, EC 4.1.2.13). Catalysed by fructose-bisphosphate aldolase, class II: fbaA (G5S37_21425); fructose-bisphosphate aldolase, class I: G5S37_05715, G5S37_21620.

Isoleucine biosynthesis, pyruvate => 2-oxobutanoate (module M00535, partly present)
1) Pyruvate => (R)-2-Methylmalate. Reaction R07399. No gene is listed for this step.
2) (R)-2-Methylmalate => 2-Methylmaleate. (R)-2-Methylmalate <=> 2-Methylmaleate + H2O (R03896, EC 4.2.1.35). Catalysed by 3-isopropylmalate/(R)-2-methylmalate dehydratase large subunit: leuC (G5S37_29935); 3-isopropylmalate/(R)-2-methylmalate dehydratase small subunit: leuD (G5S37_31865).
3) 2-Methylmaleate => D-erythro-3-Methylmalate. 2-Methylmaleate + H2O <=> D-erythro-3-Methylmalate (R03898, EC 4.2.1.35). Catalysed by 3-isopropylmalate/(R)-2-methylmalate dehydratase large subunit: leuC; 3-isopropylmalate/(R)-2-methylmalate dehydratase small subunit: leuD.
4) D-erythro-3-Methylmalate => 2-Oxobutanoate. 2-Oxobutanoate + CO2 + NADH + H+ <=> D-erythro-3-Methylmalate + NAD+ (R00994, EC 1.1.1.85). Catalysed by 3-isopropylmalate dehydrogenase: leuB (G5S37_09740).

Further reactions
* L-Threonine => 2-Oxobutanoate. L-Threonine <=> 2-Oxobutanoate + Ammonia (R00996, EC 4.3.1.19). Catalysed by threonine dehydratase: G5S37_06080.
* L-Methionine => S-Adenosyl-L-methionine. Orthophosphate + Diphosphate + S-Adenosyl-L-methionine <=> ATP + L-Methionine + H2O (R00177, EC 2.5.1.6). Catalysed by S-adenosylmethionine synthetase: G5S37_25030.
* 3-Phospho-D-glycerate <=> 3-Phosphonooxypyruvate. 3-Phospho-D-glycerate + NAD+ <=> 3-Phosphonooxypyruvate + NADH + H+ (R01513, EC 1.1.1.95). Catalysed by D-3-phosphoglycerate dehydrogenase / 2-oxoglutarate reductase: G5S37_01240.
* Chorismate <=> Prephenate (R01715, EC 5.4.99.5). Catalysed by chorismate mutase / prephenate dehydratase: G5S37_02665, G5S37_03455.
* Prephenate => Phenylpyruvate. Prephenate <=> Phenylpyruvate + H2O + CO2 (R01373, EC 4.2.1.51). Catalysed by chorismate mutase / prephenate dehydratase: G5S37_02665, G5S37_03455.
* Phenylpyruvate => L-Phenylalanine. L-Phenylalanine + 2-Oxoglutarate <=> Phenylpyruvate + L-Glutamate (R00694, EC 2.6.1.1, 2.6.1.9). Catalysed by aspartate aminotransferase: G5S37_17085; histidinol-phosphate aminotransferase: G5S37_13970.
* 3-(4-Hydroxyphenyl)pyruvate => L-Tyrosine. L-Tyrosine + 2-Oxoglutarate <=> 3-(4-Hydroxyphenyl)pyruvate + L-Glutamate (R00734, EC 2.6.1.1, 2.6.1.9). Catalysed by aspartate aminotransferase: G5S37_17085; histidinol-phosphate aminotransferase: G5S37_13970.
* L-Arogenate => L-Phenylalanine. L-Arogenate <=> L-Phenylalanine + H2O + CO2 (R00691, EC 4.2.1.51). Catalysed by chorismate mutase / prephenate dehydratase: G5S37_02665, G5S37_03455.
* D-Ribose 5-phosphate => 5-Phospho-alpha-D-ribose 1-diphosphate. ATP + D-Ribose 5-phosphate <=> AMP + 5-Phospho-alpha-D-ribose 1-diphosphate (R01049, EC 2.7.6.1). Catalysed by ribose-phosphate pyrophosphokinase: G5S37_22070.
* Pyruvate => Oxaloacetate. ATP + Pyruvate + HCO3- <=> ADP + Orthophosphate + Oxaloacetate (R00344, EC 6.4.1.1). Catalysed by pyruvate carboxylase: G5S37_12830.
* 3-Methyl-2-oxobutanoic acid => alpha-Isopropylmalate. alpha-Isopropylmalate + CoA <=> Acetyl-CoA + 3-Methyl-2-oxobutanoic acid + H2O (R01213, EC 2.3.3.13). Catalysed by 2-isopropylmalate synthase: G5S37_08515, leuA (G5S37_13375).
* alpha-Isopropylmalate => (2R,3S)-3-Isopropylmalate. (2R,3S)-3-Isopropylmalate <=> alpha-Isopropylmalate (R10170, EC 4.2.1.33). Catalysed by 3-isopropylmalate/(R)-2-methylmalate dehydratase large subunit: leuC; 3-isopropylmalate/(R)-2-methylmalate dehydratase small subunit: leuD.
* (2R,3S)-3-Isopropylmalate => 4-Methyl-2-oxopentanoate. (2R,3S)-3-Isopropylmalate + NAD+ <=> 4-Methyl-2-oxopentanoate + CO2 + NADH + H+ (R10052, EC 1.1.1.85). Catalysed by 3-isopropylmalate dehydrogenase: leuB.
* L-Aspartate <=> Oxaloacetate. L-Aspartate + 2-Oxoglutarate <=> Oxaloacetate + L-Glutamate (R00355, EC 2.6.1.1). Catalysed by aspartate aminotransferase: G5S37_17085.
* L-Aspartate => L-Asparagine. ATP + L-Aspartate + L-Glutamine + H2O <=> AMP + Diphosphate + L-Asparagine + L-Glutamate (R00578, EC 6.3.5.4). Catalysed by asparagine synthase (glutamine-hydrolysing): asnB (G5S37_21905), asnB (G5S37_22270), asnB (G5S37_24165).
* L-Glutamate => L-Glutamine. ATP + L-Glutamate + Ammonia <=> ADP + Orthophosphate + L-Glutamine (R00253, EC 6.3.1.2). Catalysed by glutamine synthetase: G5S37_17455.
* L-Glutamine => L-Glutamate. 2 L-Glutamate + NADP+ <=> L-Glutamine + 2-Oxoglutarate + NADPH + H+ (R00114, EC 1.4.1.13). Catalysed by glutamate synthase (NADPH) large chain: gltB (G5S37_25000).
* L-Threonine <=> Glycine. L-Threonine <=> Glycine + Acetaldehyde (R00751, EC 4.1.2.48). Catalysed by threonine aldolase: G5S37_19205.
* Glycine <=> L-Serine. 5,10-Methylenetetrahydrofolate + Glycine + H2O <=> Tetrahydrofolate + L-Serine (R00945, EC 2.1.2.1). Catalysed by glycine hydroxymethyltransferase: G5S37_03050, G5S37_21940.
* L-Serine => Pyruvate. L-Serine <=> Pyruvate + Ammonia (R00220, EC 4.3.1.19). Catalysed by threonine dehydratase: G5S37_06080.
* (S)-1-Pyrroline-5-carboxylate => L-Proline. L-Proline + NAD+ <=> (S)-1-Pyrroline-5-carboxylate + NADH + H+ (R01248, EC 1.5.1.2). Catalysed by pyrroline-5-carboxylate reductase: proC.
* O-Phospho-L-serine => L-Cysteine. O-Phospho-L-serine + Hydrogen sulfide <=> L-Cysteine + Orthophosphate (R07274, EC 2.5.1.47). Catalysed by cysteine synthase: cysK, G5S37_21500.
* L-Histidinol => L-Histidine. L-Histidinol + 2 NAD+ + H2O <=> L-Histidine + 2 NADH + 2 H+ (R01158, EC 1.1.1.23). Catalysed by histidinol dehydrogenase: hisD.
* L-Leucine <=> 4-Methyl-2-oxopentanoate. L-Leucine + 2-Oxoglutarate <=> 4-Methyl-2-oxopentanoate + L-Glutamate (R01090, EC 2.6.1.42). Catalysed by branched-chain amino acid aminotransferase: G5S37_05860, ilvE.

Modules complete in this genome
* Lysine biosynthesis, DAP aminotransferase pathway, aspartate => lysine (M00527)
* Valine/isoleucine biosynthesis, pyruvate => valine / 2-oxobutanoate => isoleucine (M00019)
* Cysteine biosynthesis, serine => cysteine (M00021)
* Ornithine biosynthesis, glutamate => ornithine (M00028)
* Citrate cycle, first carbon oxidation, oxaloacetate => 2-oxoglutarate (M00010)
* Glycolysis, core module involving three-carbon compounds (M00002)
* PRPP biosynthesis, ribose-5P => PRPP (M00005)
* Pentose phosphate pathway, non-oxidative phase, fructose-6P => ribose-5P (M00007)
* Proline biosynthesis, glutamate => proline (M00015)
* Threonine biosynthesis, aspartate => homoserine => threonine (M00018)
* Isoleucine biosynthesis, threonine => 2-oxobutanoate => isoleucine (M00570)
* Leucine biosynthesis, 2-oxoisovalerate => 2-oxoisocaproate (M00432)
* Arginine biosynthesis, ornithine => arginine (M00844)
